AGORA2 Klebsiella pneumoniae UHKPC48: Folate metabolism
Organism: Klebsiella pneumoniae UHKPC48
29 reactions and 43 genes.
Reactions are grouped by the subsystem they have in other AGORA2 strains.

1. 4-amino-4-deoxychorismate synthase, EC 2.6.1.85
   chorismate + L-glutamine → 4-amino-4-deoxychorismate + L-glutamate  (cytoplasm)
   Genes: 1284801.3.1071_21.peg or 1284801.3.5111_22.peg

2. 4-aminobenzoate synthase, EC 4.1.3.38
   4-amino-4-deoxychorismate → 4-Aminobenzoate + H+ + Pyruvate  (cytoplasm)
   Genes: 1284801.3.3033.peg

3. dihydropteroate synthase, EC 2.5.1.15
   2-Amino-4-hydroxy-6-hydroxymethyl-7,8-dihydropteridine + 4-Aminobenzoate → Dihydropteroate + H2O  (cytoplasm)
   Genes: HK51_RS15735 or WP_002918371.1 or HK51_RS21325 or WP_002898157.1

4. dihydrofolate synthase, EC 6.3.2.12
   ATP + Dihydropteroate + L-glutamate → ADP + 7,8-Dihydrofolate + H+ + phosphate  (cytoplasm)
   Genes: 1284801.3.4292_11_19.peg

5. dihydrofolate reductase, EC 1.5.1.3
   7,8-Dihydrofolate + NADP+ ⇌ Folate + NADPH  (cytoplasm)
   Genes: HK51_RS15625 or HK51_RS0127180 or HK51_RS20110 or WP_002894255.1 or WP_002888320.1

6. Dihydrofolate Reductase, EC 1.5.1.3
   7,8-Dihydrofolate + H+ + NADPH ⇌ NADP+ + 5,6,7,8-Tetrahydrofolate  (cytoplasm)
   Genes: 1284801.3.1388_12.peg

7. 5-Formyltetrahydrofolate:L-glutamate N-formiminotransferase
   5-formyltetrahydrofolate(2-) + L-glutamate ⇌ H+ + N-Formyl-L-glutamate + 5,6,7,8-Tetrahydrofolate  (cytoplasm)
   Genes: WP_002919147.1 or HK51_RS08090

8. TetrahydrofolateL-glutamate gamma-ligase (ADP-forming), EC 6.3.2.17
   ATP + L-glutamate + 5,6,7,8-Tetrahydrofolate → ADP + H+ + phosphate + Tetrahydrofolyl-[Glu](2)  (cytoplasm)
   Genes: 1284801.3.4292_11_19.peg

9. Glutamate formiminotransferase (EC 2.1.2.5) @ Glutamate formyltransferase
   5-Formiminotetrahydrofolate + L-glutamate ⇌ N-Formimidoyl-L-glutamate + H+ + 5,6,7,8-Tetrahydrofolate  (cytoplasm)
   Genes: HK51_RS08090 or WP_002919147.1

10. Glycine Cleavage System, EC 2.1.2.10
   Glycine + NAD+ + 5,6,7,8-Tetrahydrofolate → CO2 + 5,10-Methylenetetrahydrofolate + NADH + Ammonium  (cytoplasm)
   Genes: WP_002909092.1 or WP_004151782.1 or HK51_RS11110 or WP_004152007.1

11. methylenetetrahydrofolate reductase NADPH2, EC 1.5.1.20
   5-Methyltetrahydrofolate + NADP+ ⇌ 2 H+ + 5,10-Methylenetetrahydrofolate + NADPH  (cytoplasm)
   Genes: HK51_RS24220 or WP_002882952.1

12. Methylenetetrahydrofolate Dehydrogenase (NADP), EC 1.5.1.5
   5,10-Methylenetetrahydrofolate + NADP+ ⇌ 5,10-Methenyltetrahydrofolate + NADPH  (cytoplasm)
   Genes: HK51_RS04895 and HK51_RS04895

13. aminomethyltransferase
   5-formyltetrahydrofolate(2-) + H+ ⇌ H2O + 5,10-Methenyltetrahydrofolate  (cytoplasm)
   Genes: HK51_RS11110 or WP_004152007.1

14. Methenyltetrahydrofolate Cyclohydrolase, EC 3.5.4.9
   H2O + 5,10-Methenyltetrahydrofolate ⇌ 10-Formyltetrahydrofolate + H+  (cytoplasm)
   Genes: HK51_RS04895 and HK51_RS04895

15. Folylpolyglutamate Synthetase (10Fthf), EC 6.3.2.17
   10-Formyltetrahydrofolate + ATP + 4 L-glutamate → 10-formyltetrahydrofolate-[Glu](5) + ADP + 3 H2O + H+ + phosphate  (cytoplasm)
   Genes: HK51_RS06005 and HK51_RS06005

16. formyltetrahydrofolate deformylase, EC 3.5.1.10
   10-Formyltetrahydrofolate + H2O → Formate + H+ + 5,6,7,8-Tetrahydrofolate  (cytoplasm)
   Genes: HK51_RS03820 or WP_004151854.1

17. rxn03005
   N2-Formyl-N1-(5-phospho-D-ribosyl)glycinamide + 2 H+ + 5,6,7,8-Tetrahydrofolate ⇌ N1-(5-Phospho-D-ribosyl)glycinamide + H2O + 5,10-Methenyltetrahydrofolate  (cytoplasm)
   Genes: HK51_RS11110 or WP_004152007.1

18. dihydropteroate synthase, EC 2.5.1.15
   2-Amino-4-hydroxy-6-hydroxymethyl-7,8-dihydropteridine diphosphate + 4-Aminobenzoate → Dihydropteroate + Diphosphate  (cytoplasm)
   Genes: 1284801.3.1146.peg

19. alkaline phosphatase (Dihydroneopterin), EC 3.1.3.1
   7,8-dihydroneopterin 3-triphosphate(4-) + 3 H2O → Dihydroneopterin + 2 H+ + 3 phosphate  (cytoplasm)
   Genes: WP_002904854.1 or WP_002902516.1 or WP_002904861.1 or WP_004232385.1 or HK51_RS05705

20. dihydroneopterin aldolase, EC 4.1.2.25
   Dihydroneopterin → 2-Amino-4-hydroxy-6-hydroxymethyl-7,8-dihydropteridine + glycolaldehyde  (cytoplasm)
   Genes: 1284801.3.735_7.peg

21. 2-amino-4-hydroxy-6-hydroxymethyldihydropteridine diphosphokinase, EC 2.7.6.3
   2-Amino-4-hydroxy-6-hydroxymethyl-7,8-dihydropteridine + ATP → 2-Amino-4-hydroxy-6-hydroxymethyl-7,8-dihydropteridine diphosphate + AMP + H+  (cytoplasm)
   Genes: 1284801.3.2921.peg

22. Meso-diaminopimelate D-dehydrogenase, EC 1.4.1.16
   meso-2,6-Diaminoheptanedioate + H2O + NADP+ ⇌ H+ + L-2-Amino-6-oxopimelate + NADPH + Ammonium  (cytoplasm)
   Genes: 1284801.3.4077.peg

23. Dihydroneopterin triphosphate pyrophosphatase, EC 3.6.1.-
   7,8-dihydroneopterin 3-triphosphate(4-) + H2O → Dihydroneopterin monophosphate + H+ + Diphosphate  (cytoplasm)

24. Dihydroneopterin monophosphate dephosphorylase, EC 3.6.1.-
   Dihydroneopterin monophosphate + H2O → Dihydroneopterin + phosphate  (cytoplasm)

25. 5-Formethyltetrahydrofolate Cyclo-Ligase, EC 6.3.3.2
   5-formyltetrahydrofolate(2-) + ATP → ADP + 5,10-Methenyltetrahydrofolate + phosphate  (cytoplasm)
   Genes: WP_002916490.1 or HK51_RS06595 or HK51_RS20720 or WP_002905758.1 or WP_002905503.1

26. GTP 7, 8-8, 9-Dihydrolase, EC 3.5.4.16
   GTP + H2O → Formamidopyrimidine nucleoside triphosphate  (cytoplasm)
   Genes: HK51_RS17240 or HK51_RS17415 or WP_002912741.1

27. Formamidopyrimidine Nucleoside Triphosphate 7, 8-8, 9-Dihydrolase, EC 3.5.4.16
   Formamidopyrimidine nucleoside triphosphate + H2O → 2,5-Diaminopyrimidine nucleoside triphosphate + Formate + H+  (cytoplasm)
   Genes: HK51_RS17240 or WP_002912741.1 or HK51_RS17415

28. GTP 7, 8-8, 9-Dihydrolase, EC 3.5.4.16
   2,5-Diaminopyrimidine nucleoside triphosphate → 2,5-Diamino-6-(5-triphosphoryl-3,4-trihydroxy-2-oxopentyl)- amino-4-oxopyrimidine  (cytoplasm)
   Genes: HK51_RS17240 or WP_002912741.1 or HK51_RS17415

29. 2-Amino-4-Hydroxy-6- (Erythro-1, 2, 3-Trihydroxypropyl) Dihydropteridine Triphosphate 7, 8-8, 9-Dihydrolase, EC 3.5.4.16
   7,8-dihydroneopterin 3-triphosphate(4-) + H2O → 2,5-Diamino-6-(5-triphosphoryl-3,4-trihydroxy-2-oxopentyl)- amino-4-oxopyrimidine  (cytoplasm)
   Genes: HK51_RS17240 or WP_002912741.1 or HK51_RS17415